Pathway: Glycolysis / Gluconeogenesis - Stenotrophomonas sp. 169
KEGG pathway steq00010
Organism: Stenotrophomonas sp. 169 (Prokaryotes > Bacteria > other Gammaproteobacteria > Stenotrophomonas)
The steps and any description are KEGG's general ones. This genome's genes are matched to them by orthology.
Only part of this genome's gene assignments is listed here.
Class: Metabolism > Carbohydrate metabolism

Glycolysis (Embden-Meyerhof pathway), glucose => pyruvate (module M00001, complete in this genome)
(1) alpha-D-Glucose => alpha-D-Glucose 6-phosphate. ATP + alpha-D-Glucose <=> ADP + alpha-D-Glucose 6-phosphate (R01786, EC 2.7.1.2). Catalysed by glucokinase: ICJ04_03510, ICJ04_08715, ICJ04_11385.
(2) alpha-D-Glucose 6-phosphate <=> D-Fructose 6-phosphate (R13199, EC 5.3.1.9). Catalysed by glucose-6-phosphate isomerase: pgi (ICJ04_11430).
(3) D-Fructose 6-phosphate => D-Fructose 1,6-bisphosphate. ATP + D-Fructose 6-phosphate <=> ADP + D-Fructose 1,6-bisphosphate (R00756, EC 2.7.1.11). Catalysed by ATP-dependent phosphofructokinase / diphosphate-dependent phosphofructokinase: ICJ04_03975.
(4) D-Fructose 1,6-bisphosphate <=> Glycerone phosphate + D-Glyceraldehyde 3-phosphate (R01068, EC 4.1.2.13). Catalysed by fructose-bisphosphate aldolase, class I: ICJ04_04390.
(5) Glycerone phosphate <=> D-Glyceraldehyde 3-phosphate. D-Glyceraldehyde 3-phosphate <=> Glycerone phosphate (R01015, EC 5.3.1.1). Catalysed by triosephosphate isomerase (TIM): ICJ04_06695.
(6) D-Glyceraldehyde 3-phosphate <=> 3-Phospho-D-glyceroyl phosphate. D-Glyceraldehyde 3-phosphate + Orthophosphate + NAD+ <=> 3-Phospho-D-glyceroyl phosphate + NADH + H+ (R01061, EC 1.2.1.12). Catalysed by glyceraldehyde 3-phosphate dehydrogenase (phosphorylating): gap (ICJ04_04355).
(7) 3-Phospho-D-glyceroyl phosphate <=> 3-Phospho-D-glycerate. ATP + 3-Phospho-D-glycerate <=> ADP + 3-Phospho-D-glyceroyl phosphate (R01512, EC 2.7.2.3). Catalysed by phosphoglycerate kinase: ICJ04_04375.
(8) 3-Phospho-D-glycerate <=> 2-Phospho-D-glycerate. 2-Phospho-D-glycerate <=> 3-Phospho-D-glycerate (R01518, EC 5.4.2.11). Catalysed by 2,3-bisphosphoglycerate-dependent phosphoglycerate mutase: gpmA (ICJ04_05710).
(9) 2-Phospho-D-glycerate <=> Phosphoenolpyruvate. 2-Phospho-D-glycerate <=> Phosphoenolpyruvate + H2O (R00658, EC 4.2.1.11). Catalysed by enolase 1/2/3: eno (ICJ04_11740).
(10) Phosphoenolpyruvate => Pyruvate. ATP + Pyruvate <=> ADP + Phosphoenolpyruvate (R00200, EC 2.7.1.40). Catalysed by pyruvate kinase: pyk (ICJ04_04385).

Pyruvate oxidation, pyruvate => acetyl-CoA (module M00307, complete in this genome)
(1) Pyruvate + Thiamin diphosphate => 2-(alpha-Hydroxyethyl)thiamine diphosphate. Pyruvate + Thiamin diphosphate <=> 2-(alpha-Hydroxyethyl)thiamine diphosphate + CO2 (R00014, EC 1.2.4.1). Catalysed by pyruvate dehydrogenase E1 component: aceE (ICJ04_01955).
(2) 2-(alpha-Hydroxyethyl)thiamine diphosphate + Enzyme N6-(lipoyl)lysine <=> [Dihydrolipoyllysine-residue acetyltransferase] S-acetyldihydrolipoyllysine + Thiamin diphosphate (R03270, EC 1.2.4.1). Catalysed by pyruvate dehydrogenase E1 component: aceE.
(3) [Dihydrolipoyllysine-residue acetyltransferase] S-acetyldihydrolipoyllysine <=> Acetyl-CoA + Enzyme N6-(dihydrolipoyl)lysine. Acetyl-CoA + Enzyme N6-(dihydrolipoyl)lysine <=> CoA + [Dihydrolipoyllysine-residue acetyltransferase] S-acetyldihydrolipoyllysine (R02569, EC 2.3.1.12). Catalysed by pyruvate dehydrogenase E2 component (dihydrolipoyllysine-residue acetyltransferase): aceF (ICJ04_15510).
  Alternative to steps 1-3: Pyruvate => Acetyl-CoA. Pyruvate + CoA + NAD+ <=> Acetyl-CoA + CO2 + NADH + H+ (R00209, EC 1.2.1.104). Catalysed by pyruvate dehydrogenase E1 component: aceE; dihydrolipoyl dehydrogenase: lpdA (ICJ04_07460), lpdA (ICJ04_15505); pyruvate dehydrogenase E2 component (dihydrolipoyllysine-residue acetyltransferase): aceF.
(4) Enzyme N6-(dihydrolipoyl)lysine <=> Enzyme N6-(lipoyl)lysine. Enzyme N6-(dihydrolipoyl)lysine + NAD+ <=> Enzyme N6-(lipoyl)lysine + NADH + H+ (R07618, EC 1.8.1.4). Catalysed by dihydrolipoyl dehydrogenase: lpdA.

Further reactions
  D-Fructose 1,6-bisphosphate => D-Fructose 6-phosphate. D-Fructose 1,6-bisphosphate + H2O <=> D-Fructose 6-phosphate + Orthophosphate (R00762, EC 3.1.3.11). Catalysed by fructose-1,6-bisphosphatase I: ICJ04_00090.
  alpha-D-Glucose <=> beta-D-Glucose (R01602, EC 5.1.3.3). Catalysed by aldose 1-epimerase: ICJ04_05055.
  beta-D-Glucose => beta-D-Glucose 6-phosphate. ATP + beta-D-Glucose <=> ADP + beta-D-Glucose 6-phosphate (R01600, EC 2.7.1.2). Catalysed by glucokinase: ICJ04_03510, ICJ04_08715, ICJ04_11385.
  alpha-D-Glucose 6-phosphate <=> beta-D-Glucose 6-phosphate (R02739, EC 5.1.3.15, 5.3.1.9). Catalysed by glucose-6-phosphate 1-epimerase: ICJ04_17980; glucose-6-phosphate isomerase: pgi.
  alpha-D-Glucose 6-phosphate <=> beta-D-Fructose 6-phosphate (R02740, EC 5.3.1.9). Catalysed by glucose-6-phosphate isomerase: pgi.
  D-Fructose 6-phosphate <=> D-Fructose 1,6-bisphosphate. Diphosphate + D-Fructose 6-phosphate <=> Orthophosphate + D-Fructose 1,6-bisphosphate (R00764, EC 2.7.1.90). Catalysed by ATP-dependent phosphofructokinase / diphosphate-dependent phosphofructokinase: ICJ04_03975.
  Pyruvate <=> Phosphoenolpyruvate. ATP + Pyruvate + H2O <=> AMP + Phosphoenolpyruvate + Orthophosphate (R00199, EC 2.7.9.2). Catalysed by pyruvate, water dikinase: ppsA (ICJ04_08365).
  Acetate => Acetyl-CoA. ATP + Acetate + CoA <=> AMP + Diphosphate + Acetyl-CoA (R00235, EC 6.2.1.1). Catalysed by acetyl-CoA synthetase: acs (ICJ04_17690).
  Ethanol <=> Acetaldehyde. Ethanol + NADP+ <=> Acetaldehyde + NADPH + H+ (R00746, EC 1.1.1.2). Catalysed by alcohol dehydrogenase (NADP+): ICJ04_03610.
  Ethanol <=> Acetaldehyde. Ethanol + NAD+ <=> Acetaldehyde + NADH + H+ (R00754, EC 1.1.1.1). Catalysed by S-(hydroxymethyl)glutathione dehydrogenase / alcohol dehydrogenase: ICJ04_03635.
  D-Glucose 1-phosphate => alpha-D-Glucose. D-Glucose 1-phosphate + H2O <=> alpha-D-Glucose + Orthophosphate (R00947, EC 3.1.3.10). Catalysed by glucose-1-phosphatase: ICJ04_04035.
  D-Glucose 1-phosphate <=> alpha-D-Glucose 6-phosphate (R00959, EC 5.4.2.2). Catalysed by phosphomannomutase / phosphoglucomutase: ICJ04_01550, ICJ04_02530, ICJ04_02565.

Modules complete in this genome
  Glycolysis, core module involving three-carbon compounds (M00002)
  Glycolysis (Embden-Meyerhof pathway), glucose => pyruvate (M00001)
  Pyruvate oxidation, pyruvate => acetyl-CoA (M00307)
